# Cardiolipin Biosynthesis CL(8:0/12:0/14:0/i-17:0) (SMP0668043)

Organism: Rattus norvegicus
Category: Metabolite Pathway / Metabolic
Propagated by homology from SMP0227068

## Summary
Cardiolipin (CL) is an important component of the inner mitochondrial membrane where it constitutes about 20% of the total lipid composition. It is essential for the optimal function of numerous enzymes that are involved in mitochondrial energy metabolism (Wikipedia). Cardiolipin biosynthesis occurs mainly in the mitochondria, but there also exists an alternative synthesis route for CDP-diacylglycerol that takes place in the endoplasmic reticulum. This second route may supplement this pathway. All membrane-localized enzymes are coloured dark green in the image. First, dihydroxyacetone phosphate (or glycerone phosphate) from glycolysis is used by the cytosolic enzyme glycerol-3-phosphate dehydrogenase [NAD(+)] to synthesize sn-glycerol 3-phosphate. Second, the mitochondrial outer membrane enzyme glycerol-3-phosphate acyltransferase esterifies an acyl-group to the sn-1 position of sn-glycerol 3-phosphate to form 1-acyl-sn-glycerol 3-phosphate (lysophosphatidic acid or LPA). Third, the enzyme 1-acyl-sn-glycerol-3-phosphate acyltransferase converts LPA into phosphatidic acid (PA or 1,2-diacyl-sn-glycerol 3-phosphate) by esterifying an acyl-group to the sn-2 position of the glycerol backbone. PA is then transferred to the inner mitochondrial membrane to continue cardiolipin synthesis. Fourth, magnesium-dependent phosphatidate cytidylyltransferase catalyzes the conversion of PA into CDP-diacylglycerol. Fifth, CDP-diacylglycerol--glycerol-3-phosphate 3-phosphatidyltransferase synthesizes phosphatidylglycerophosphate (PGP). Sixth, phosphatidylglycerophosphatase and protein-tyrosine phosphatase dephosphorylates PGP to form phosphatidylglycerol (PG). Last, cardiolipin synthase catalyzes the synthesis of cardiolipin by transferring a phosphatidyl group from a second CDP-diacylglycerol to PG. It requires a divalent metal cation cofactor.

## References
PMID 15057822, PMID 22673903, PMID 15489334, PMID 15632090